Respiratory chain in Campylobacter concisus ATCC 33237
Subsystem of EMBL GEMs Campylobacter concisus ATCC 33237, a genome-scale metabolic model of Campylobacter concisus ATCC 33237. It holds 3 reactions and 9 genes.
The model file names no subsystems; reactions are grouped by the subsystem or pathway that their identifiers have in BiGG, VMH, KEGG or MetaCyc, so a group may be only a fragment of its pathway.

reaction | equation | compartment | EC | gene rule | PMID
BC10_new: BC10 new | 2 H+ [cytosol] + 2 Ferricytochrome c-553 [cytosol] + Menaquinol 6 [cytosol] => 4 H+ [extracellular space] + Menaquinone 6 [cytosol] + 2 Ferrocytochrome c-553 [cytosol] | several | - | petA and CCON33237_RS04245 and CCON33237_RS08070 and CCON33237_RS08075 | -
HYDA1 | 2 H+ [cytosol] + H2 [extracellular space] + Menaquinone 6 [cytosol] => 2 H+ [extracellular space] + Menaquinol 6 [cytosol] | several | - | CCON33237_RS05130 and CCON33237_RS05115 and cybH and CCON33237_RS05125 | -
NADPHQR | H+ + NADPH + Menaquinone 6 => NADP+ + Menaquinol 6 | cytosol | - | CCON33237_RS03835 | -

Genes: petA, CCON33237_RS04245, CCON33237_RS08070, CCON33237_RS08075, CCON33237_RS05130, CCON33237_RS05115, cybH, CCON33237_RS05125, CCON33237_RS03835